Mada85 (Talon-Jost/SynCom): MQL6-NADH-OXIDO
Organism: an organism or community that the file does not name
9 reactions and 2 genes.

- H+ + NADH + Menaquinone 7 -> NAD + mql7 in the cytosol. quinone reductase (EC 7.1.1.2, 1.6.5.3), encoded by gnl_DSMZ_unitig_0_quiver_consensus_2405887_2404514 or gnl_DSMZ_unitig_0_quiver_consensus_3115298_3113712.
- H+ + NADH + Chinone -> NAD + Quinol in the cytosol. NADH:quinone oxidoreductase (EC 1.6.5.2), encoded by gnl_DSMZ_unitig_0_quiver_consensus_2405887_2404514.
- H+ + NADH + 2-Demethylmenaquinone 8 -> NAD + 2-Demethylmenaquinol 8 in the cytosol. quinone reductase (EC 7.1.1.2, 1.6.5.3), encoded by gnl_DSMZ_unitig_0_quiver_consensus_2405887_2404514 or gnl_DSMZ_unitig_0_quiver_consensus_3115298_3113712.
- H+ + NADPH + Ubiquinone-8 -> NADP + Ubiquinol-8 in the cytosol. quinone reductase (EC 1.6.5.2), encoded by gnl_DSMZ_unitig_0_quiver_consensus_2405887_2404514.
- H+ + NADPH + 2-Demethylmenaquinone 8 -> NADP + 2-Demethylmenaquinol 8 in the cytosol. quinone reductase (EC 1.6.5.2), encoded by gnl_DSMZ_unitig_0_quiver_consensus_2405887_2404514.
- H+ + NADPH + Menaquinone6 -> NADP + Menaquinol6 in the cytosol. quinone reductase (EC 1.6.5.2), encoded by gnl_DSMZ_unitig_0_quiver_consensus_2405887_2404514.
- H+ + NADPH + 2-demethylmenaquinone-6 -> NADP + 2-[(2E,6E,10E,14E,18E)-3,7,11,15,19,23-hexamethyltetracosa-2,6,10,14,18,22-hexaen-1-yl]naphthalene-1,4-diol in the cytosol. quinone reductase (EC 1.6.5.2), encoded by gnl_DSMZ_unitig_0_quiver_consensus_2405887_2404514.
- H+ + NADH + 2-demethylmenaquinone-6 -> NAD + 2-[(2E,6E,10E,14E,18E)-3,7,11,15,19,23-hexamethyltetracosa-2,6,10,14,18,22-hexaen-1-yl]naphthalene-1,4-diol in the cytosol. quinone reductase (EC 1.6.5.2), encoded by gnl_DSMZ_unitig_0_quiver_consensus_2405887_2404514.
- H+ + NADH + Menaquinone6 -> NAD + Menaquinol6 in the cytosol. quinone reductase (EC 1.6.5.2), encoded by gnl_DSMZ_unitig_0_quiver_consensus_2405887_2404514.

Genes: gnl_DSMZ_unitig_0_quiver_consensus_2405887_2404514, gnl_DSMZ_unitig_0_quiver_consensus_3115298_3113712